One subsystem of SRR9220559.asm1 (Gibbons-Lab/2021_microbiome_course_data), a genome-scale metabolic model of an organism or community that the file does not name: 7 reactions and 10 genes.
The model file names no subsystems; reactions are grouped by the subsystem or pathway that their identifiers have in BiGG, VMH, KEGG or MetaCyc, so a group may be only a fragment of its pathway.

1. Acyl-CoA dehydrogenase (butanoyl-CoA), EC 1.3.1.44, 1.3.1.9, 1.3.99.2
   Crotonoyl-CoA + H+ + NADH → Butanoyl-CoA + NAD+  (cytosol)
   Genes: k141_32_97

2. Acyl-CoA dehydrogenase (hexanoyl-CoA), EC 1.3.1.44
   H+ + Trans-Hex-2-enoyl-CoA + NADH ⇌ Hexanoyl-CoA (n-C6:0CoA) + NAD+  (cytosol)
   Genes: k141_162_61 or k141_32_97

3. Acyl-CoA dehydrogenase (octanoyl-CoA), EC 1.3.99.3
   NAD+ + Octanoyl-CoA (n-C8:0CoA) ⇌ H+ + NADH + Trans-Oct-2-enoyl-CoA  (cytosol)
   Genes: k141_162_61 or k141_32_97

4. Fatty acid  CoA ligase  tetradecanoate
   ATP + CoA + Tetradecanoate (n-C14:0) → AMP + Diphosphate + Tetradecanoyl-CoA (n-C14:0CoA)  (cytosol)
   Genes: k141_111_158 or k141_128_30 or k141_144_25 or k141_14_18 or k141_49_87

5. Acyl-CoA dehydrogenase (tetradecanoyl-CoA), EC 1.3.99.3
   NAD+ + Tetradecanoyl-CoA (n-C14:0CoA) ⇌ H+ + NADH + Trans-Tetradec-2-enoyl-CoA  (cytosol)
   Genes: k141_162_61 or k141_32_97

6. 3 hydroxyacyl CoA dehydratase  3 hydroxybutanoyl CoA
   (S)-3-Hydroxybutanoyl-CoA ⇌ (R)-3-Hydroxybutyryl-CoA  (cytosol)
   Genes: k141_151_30 or k141_49_71

7. R hydroxy acyl CoA thioesterase  C40
   (R)-3-Hydroxybutyryl-CoA + H2O → (R)-3-Hydroxybutanoate + CoA + H+  (cytosol)
   Genes: k141_40_79

Subsystem: Fatty Acid Degradation